One subsystem of GCF_020709235.1 (pascalaldo/bigg_models_data), a genome-scale metabolic model of an organism or community that the file does not name: 124 reactions and 169 genes (part 1 of 2).
The model file names no subsystems; reactions are grouped by the subsystem or pathway that their identifiers have in BiGG, VMH, KEGG or MetaCyc, so a group may be only a fragment of its pathway.

1. 2  hydroxymethyl phenol transport inout via proton symport
   2 Hydroxymethyl phenol [extracellular space] + H+ [extracellular space] ⇌ 2 Hydroxymethyl phenol [cytosol] + H+ [cytosol]
   MetaNetX MNXR94804

2. 2 Phosphoglycolate transport inout via proton symport
   2-Phosphoglycolate [extracellular space] + H+ [extracellular space] ⇌ 2-Phosphoglycolate [cytosol] + H+ [cytosol]
   MetaNetX MNXR94822

3. N-Acetyl-D-glucosamine transport via PEP:Pyr PTS
   N-Acetyl-D-glucosamine [extracellular space] + Phosphoenolpyruvate [cytosol] → N-Acetyl-D-glucosamine 6-phosphate [cytosol] + Pyruvate [cytosol]
   Genes: CLOINNGCF_020709235_12790 or (CLOINNGCF_020709235_02750 and CLOINNGCF_020709235_13470) or (CLOINNGCF_020709235_02750 and CLOINNGCF_020709235_13470 and CLOINNGCF_020709235_16075)
   MetaNetX MNXR95253

4. Galactose transport via PTS
   D-Galactose [extracellular space] + Phosphoenolpyruvate [cytosol] ⇌ D-Galactose 6-phosphate [cytosol] + Pyruvate [cytosol]
   Genes: CLOINNGCF_020709235_02750 and CLOINNGCF_020709235_13470

5. Lactose transport via PEP:Pyr PTS
   Lactose [extracellular space] + Phosphoenolpyruvate [cytosol] ⇌ Lactose-6-phosphate [cytosol] + Pyruvate [cytosol]
   MetaNetX MNXR101001

6. Dipeptide transport via ABC system ala-gln
   Ala-Gln [extracellular space] + ATP [cytosol] + H2O [cytosol] → ADP [cytosol] + Ala-Gln [cytosol] + H+ [cytosol] + Phosphate [cytosol]

7. Dipeptide transport via ABC system ala-gly
   L-alanylglycine [extracellular space] + ATP [cytosol] + H2O [cytosol] → ADP [cytosol] + L-alanylglycine [cytosol] + H+ [cytosol] + Phosphate [cytosol]

8. Dipeptide transport via ABC system ala-his
   Ala-His [extracellular space] + ATP [cytosol] + H2O [cytosol] → ADP [cytosol] + Ala-His [cytosol] + H+ [cytosol] + Phosphate [cytosol]

9. Dipeptide transport via ABC system ala-leu
   Ala-Leu [extracellular space] + ATP [cytosol] + H2O [cytosol] → ADP [cytosol] + Ala-Leu [cytosol] + H+ [cytosol] + Phosphate [cytosol]

10. Dipeptide transport via ABC system ala-thr
   Ala-L-Thr-L [extracellular space] + ATP [cytosol] + H2O [cytosol] → ADP [cytosol] + Ala-L-Thr-L [cytosol] + H+ [cytosol] + Phosphate [cytosol]

11. L-alanine transport via ABC system
   L-Alanine [extracellular space] + ATP [cytosol] + H2O [cytosol] → ADP [cytosol] + L-Alanine [cytosol] + H+ [cytosol] + Phosphate [cytosol]
   Genes: CLOINNGCF_020709235_10950 or CLOINNGCF_020709235_11720 or CLOINNGCF_020709235_11725 or (CLOINNGCF_020709235_06265 and CLOINNGCF_020709235_06270 and CLOINNGCF_020709235_06275 and CLOINNGCF_020709235_06280 and CLOINNGCF_020709235_06285)
   MetaNetX MNXR95703

12. Arbutin transport via PEPPyr PTS
   Arbutin [extracellular space] + Phosphoenolpyruvate [cytosol] → Arbutin 6-phosphate [cytosol] + Pyruvate [cytosol]
   Genes: CLOINNGCF_020709235_08705 or (CLOINNGCF_020709235_02750 and CLOINNGCF_020709235_13470) or (CLOINNGCF_020709235_02750 and CLOINNGCF_020709235_13470 and CLOINNGCF_020709235_16490)
   Rhea 34943, 34944; MetaNetX MNXR95932

13. L-arabinose transport via ABC system, EC 3.6.3.17
   L-Arabinose [extracellular space] + ATP [cytosol] + H2O [cytosol] → ADP [cytosol] + L-Arabinose [cytosol] + H+ [cytosol] + Phosphate [cytosol]
   Genes: CLOINNGCF_020709235_01670 and CLOINNGCF_020709235_01675
   MetaNetX MNXR95935

14. L-arabinose transport via proton symport
   L-Arabinose [extracellular space] + H+ [extracellular space] → L-Arabinose [cytosol] + H+ [cytosol]
   Genes: CLOINNGCF_020709235_01960
   MetaNetX MNXR95936

15. L-ascorbate transport via PEP:Pyr PTS
   L-Ascorbate [extracellular space] + Phosphoenolpyruvate [cytosol] → L-ascorbate-6-phosphate [cytosol] + Pyruvate [cytosol]
   Genes: CLOINNGCF_020709235_02750 and CLOINNGCF_020709235_04070 and CLOINNGCF_020709235_04075 and CLOINNGCF_020709235_13470

16. L-aspartate transport via ABC system, EC 3.6.3.21
   L-Aspartate [extracellular space] + ATP [cytosol] + H2O [cytosol] → ADP [cytosol] + L-Aspartate [cytosol] + H+ [cytosol] + Phosphate [cytosol]
   Genes: CLOINNGCF_020709235_10950 or CLOINNGCF_020709235_11720 or CLOINNGCF_020709235_11725 or (CLOINNGCF_020709235_10955 and CLOINNGCF_020709235_17205)
   Rhea 29039, 29040; MetaNetX MNXR96103

17. Biotin ABC transporter
   ATP [cytosol] + Biotin [extracellular space] + H2O [cytosol] → ADP [cytosol] + Biotin [cytosol] + H+ [cytosol] + Phosphate [cytosol]
   Genes: CLOINNGCF_020709235_11760 and CLOINNGCF_020709235_16460 and CLOINNGCF_020709235_16465 and CLOINNGCF_020709235_16470

18. Calcium efflux  via ABC system, EC 3.6.3.8
   ATP [cytosol] + Calcium [cytosol] + H2O [cytosol] → ADP [cytosol] + Calcium [extracellular space] + H+ [cytosol] + Phosphate [cytosol]
   Genes: CLOINNGCF_020709235_08250
   Rhea 18105, 18106; MetaNetX MNXR96435

19. Cadmium transport out via ABC system, EC 3.6.3.3, 3.6.3.46
   ATP [cytosol] + Cadmium [cytosol] + H2O [cytosol] → ADP [cytosol] + Cadmium [extracellular space] + H+ [cytosol] + Phosphate [cytosol]
   Genes: CLOINNGCF_020709235_14705
   Rhea 12132, 12133; MetaNetX MNXR96495

20. Choline sulfate transport in via ABC system
   ATP [cytosol] + Choline sulfate [extracellular space] + H2O [cytosol] → ADP [cytosol] + Choline sulfate [cytosol] + H+ [cytosol] + Phosphate [cytosol]
   Genes: CLOINNGCF_020709235_04830 or CLOINNGCF_020709235_07205
   MetaNetX MNXR96706

21. L-cysteine transport via ABC system, EC 3.6.3.21
   ATP [cytosol] + L-Cysteine [extracellular space] + H2O [cytosol] → ADP [cytosol] + L-Cysteine [cytosol] + H+ [cytosol] + Phosphate [cytosol]
   Genes: CLOINNGCF_020709235_04710 or CLOINNGCF_020709235_10950 or CLOINNGCF_020709235_11720 or CLOINNGCF_020709235_11725
   Rhea 29783, 29784; MetaNetX MNXR97025

22. D-alanine transport via proton symport
   D-Alanine [extracellular space] + H+ [extracellular space] → D-Alanine [cytosol] + H+ [cytosol]
   Genes: CLOINNGCF_020709235_09295 or CLOINNGCF_020709235_14685
   Rhea 28903, 28904; MetaNetX MNXR97135

23. Dipeptide transport via ABC system  ala asp
   Ala L asp L [extracellular space] + ATP [cytosol] + H2O [cytosol] → ADP [cytosol] + Ala L asp L [cytosol] + H+ [cytosol] + Phosphate [cytosol]
   Genes: CLOINNGCF_020709235_06185 and CLOINNGCF_020709235_06245 and CLOINNGCF_020709235_06250 and CLOINNGCF_020709235_06255
   Rhea 37263, 37264; MetaNetX MNXR97467

24. Dipeptide transport via ABC system  gly glu
   ATP [cytosol] + Gly glu L [extracellular space] + H2O [cytosol] → ADP [cytosol] + Gly glu L [cytosol] + H+ [cytosol] + Phosphate [cytosol]
   Genes: CLOINNGCF_020709235_06185 and CLOINNGCF_020709235_06245 and CLOINNGCF_020709235_06250 and CLOINNGCF_020709235_06255
   MetaNetX MNXR97468

25. Dipeptide transport via ABC system  met ala
   ATP [cytosol] + H2O [cytosol] + Met L ala L C8H16N2O3S [extracellular space] → ADP [cytosol] + H+ [cytosol] + Met L ala L C8H16N2O3S [cytosol] + Phosphate [cytosol]
   Genes: CLOINNGCF_020709235_06185 and CLOINNGCF_020709235_06245 and CLOINNGCF_020709235_06250 and CLOINNGCF_020709235_06255
   MetaNetX MNXR97470

26. Dipeptide transport via ABC system  gly asp
   ATP [cytosol] + Gly asp L [extracellular space] + H2O [cytosol] → ADP [cytosol] + Gly asp L [cytosol] + H+ [cytosol] + Phosphate [cytosol]
   Genes: CLOINNGCF_020709235_06185 and CLOINNGCF_020709235_06245 and CLOINNGCF_020709235_06250 and CLOINNGCF_020709235_06255
   MetaNetX MNXR142734

27. Dipeptide transport via ABC system  gly pro L
   ATP [cytosol] + Gly pro L C7H12N2O3 [extracellular space] + H2O [cytosol] → ADP [cytosol] + Gly pro L C7H12N2O3 [cytosol] + H+ [cytosol] + Phosphate [cytosol]
   Genes: CLOINNGCF_020709235_06185 and CLOINNGCF_020709235_06245 and CLOINNGCF_020709235_06250 and CLOINNGCF_020709235_06255
   MetaNetX MNXR97472

28. Dipeptide transport via ABC system  cgly
   ATP [cytosol] + Cys Gly [extracellular space] + H2O [cytosol] → ADP [cytosol] + Cys Gly [cytosol] + H+ [cytosol] + Phosphate [cytosol]
   Genes: CLOINNGCF_020709235_06185 and CLOINNGCF_020709235_06245 and CLOINNGCF_020709235_06250 and CLOINNGCF_020709235_06255
   MetaNetX MNXR96656

29. Dipeptide transport via ABC system  ala glu
   Ala L glu L [extracellular space] + ATP [cytosol] + H2O [cytosol] → ADP [cytosol] + Ala L glu L [cytosol] + H+ [cytosol] + Phosphate [cytosol]
   Genes: CLOINNGCF_020709235_06185 and CLOINNGCF_020709235_06245 and CLOINNGCF_020709235_06250 and CLOINNGCF_020709235_06255
   MetaNetX MNXR97474

30. Dipeptide transport via ABC system  gly asn
   ATP [cytosol] + Gly asn L [extracellular space] + H2O [cytosol] → ADP [cytosol] + Gly asn L [cytosol] + H+ [cytosol] + Phosphate [cytosol]
   Genes: CLOINNGCF_020709235_06185 and CLOINNGCF_020709235_06245 and CLOINNGCF_020709235_06250 and CLOINNGCF_020709235_06255
   MetaNetX MNXR97479

31. D-serine transport via proton symport
   H+ [extracellular space] + D-Serine [extracellular space] → H+ [cytosol] + D-Serine [cytosol]
   Genes: CLOINNGCF_020709235_14685
   MetaNetX MNXR97798

32. Ethanesulfonate transport via ABC system
   ATP [cytosol] + Ethanesulfonate [extracellular space] + H2O [cytosol] → ADP [cytosol] + Ethanesulfonate [cytosol] + H+ [cytosol] + Phosphate [cytosol]
   Genes: CLOINNGCF_020709235_17370
   MetaNetX MNXR97977

33. Iron (II) transport via ABC system
   ATP [cytosol] + Fe2+ [extracellular space] + H2O [cytosol] → ADP [cytosol] + Fe2+ [cytosol] + H+ [cytosol] + Phosphate [cytosol]
   Genes: CLOINNGCF_020709235_00620 or CLOINNGCF_020709235_03475 or CLOINNGCF_020709235_07465 or CLOINNGCF_020709235_17150 or (CLOINNGCF_020709235_07465 and CLOINNGCF_020709235_07470)
   MetaNetX MNXR99504

34. Iron (III) transport via ABC system, EC 3.6.3.30
   ATP [cytosol] + Iron (Fe3+) [extracellular space] + H2O [cytosol] → ADP [cytosol] + Iron (Fe3+) [cytosol] + H+ [cytosol] + Phosphate [cytosol]
   Genes: CLOINNGCF_020709235_16425 or CLOINNGCF_020709235_18380 or CLOINNGCF_020709235_18385 or CLOINNGCF_020709235_18390 or (CLOINNGCF_020709235_18380 and CLOINNGCF_020709235_18385) or (CLOINNGCF_020709235_18380 and CLOINNGCF_020709235_18390) or (CLOINNGCF_020709235_18385 and CLOINNGCF_020709235_18390) or (CLOINNGCF_020709235_18380 and CLOINNGCF_020709235_18385 and CLOINNGCF_020709235_18390)
   Rhea 12332, 12333; MetaNetX MNXR99525

35. Iron  III  dicitrate transport via ABC system
   ATP [cytosol] + 2 Citrate [extracellular space] + Iron (Fe3+) [extracellular space] + H2O [cytosol] → ADP [cytosol] + 2 Citrate [cytosol] + Iron (Fe3+) [cytosol] + H+ [cytosol] + Phosphate [cytosol]
   Genes: CLOINNGCF_020709235_18380 or CLOINNGCF_020709235_18390 or (CLOINNGCF_020709235_18380 and CLOINNGCF_020709235_18390)
   MetaNetX MNXR99538

36. D-fructose transport via PEP:Pyr PTS
   D-Fructose [extracellular space] + Phosphoenolpyruvate [cytosol] → D-Fructose 1-phosphate [cytosol] + Pyruvate [cytosol]
   Genes: CLOINNGCF_020709235_03015 or CLOINNGCF_020709235_10070 or CLOINNGCF_020709235_11115 or (CLOINNGCF_020709235_04100 and CLOINNGCF_020709235_11795) or (CLOINNGCF_020709235_06715 and CLOINNGCF_020709235_06720) or (CLOINNGCF_020709235_10360 and CLOINNGCF_020709235_10365) or (CLOINNGCF_020709235_02750 and CLOINNGCF_020709235_03010 and CLOINNGCF_020709235_13470) or (CLOINNGCF_020709235_02750 and CLOINNGCF_020709235_09200 and CLOINNGCF_020709235_13470) or (CLOINNGCF_020709235_02750 and CLOINNGCF_020709235_11115 and CLOINNGCF_020709235_13470) or (CLOINNGCF_020709235_02750 and CLOINNGCF_020709235_13470 and CLOINNGCF_020709235_17160) or (CLOINNGCF_020709235_02750 and CLOINNGCF_020709235_13470 and CLOINNGCF_020709235_17165) or (CLOINNGCF_020709235_02750 and CLOINNGCF_020709235_13470 and CLOINNGCF_020709235_17170) or (CLOINNGCF_020709235_07510 and CLOINNGCF_020709235_15635 and CLOINNGCF_020709235_15640) or (CLOINNGCF_020709235_07085 and CLOINNGCF_020709235_09840 and CLOINNGCF_020709235_09845 and CLOINNGCF_020709235_18985) or (CLOINNGCF_020709235_10300 and CLOINNGCF_020709235_13200 and CLOINNGCF_020709235_16275 and CLOINNGCF_020709235_18885) or (CLOINNGCF_020709235_17260 and CLOINNGCF_020709235_17270 and CLOINNGCF_020709235_17275 and CLOINNGCF_020709235_17280) or (CLOINNGCF_020709235_02750 and CLOINNGCF_020709235_13470 and CLOINNGCF_020709235_16000 and CLOINNGCF_020709235_16010 and CLOINNGCF_020709235_18990)
   MetaNetX MNXR99661

37. Galactitol transport via PEP:Pyr PTS
   Galactitol [extracellular space] + Phosphoenolpyruvate [cytosol] → Galactitol 1-phosphate [cytosol] + Pyruvate [cytosol]
   Genes: (CLOINNGCF_020709235_02750 and CLOINNGCF_020709235_13470) or (CLOINNGCF_020709235_03885 and CLOINNGCF_020709235_06540 and CLOINNGCF_020709235_09005) or (CLOINNGCF_020709235_06530 and CLOINNGCF_020709235_06540 and CLOINNGCF_020709235_09010) or (CLOINNGCF_020709235_09010 and CLOINNGCF_020709235_17905 and CLOINNGCF_020709235_19130) or (CLOINNGCF_020709235_02750 and CLOINNGCF_020709235_06540 and CLOINNGCF_020709235_09010 and CLOINNGCF_020709235_13470 and CLOINNGCF_020709235_19130)
   MetaNetX MNXR100018

38. D-glucosamine transport via PEP:Pyr PTS
   D-Glucosamine [extracellular space] + Phosphoenolpyruvate [cytosol] → D-Glucosamine 6-phosphate [cytosol] + Pyruvate [cytosol]
   Genes: CLOINNGCF_020709235_16490 or (CLOINNGCF_020709235_02750 and CLOINNGCF_020709235_13470) or (CLOINNGCF_020709235_02750 and CLOINNGCF_020709235_12790 and CLOINNGCF_020709235_13470)
   MetaNetX MNXR100034

39. D-glucose transport via ABC system, EC 3.6.3.17
   ATP [cytosol] + D-Glucose [extracellular space] + H2O [cytosol] → ADP [cytosol] + D-Glucose [cytosol] + H+ [cytosol] + Phosphate [cytosol]
   Genes: CLOINNGCF_020709235_02065 or (CLOINNGCF_020709235_01670 and CLOINNGCF_020709235_01675 and CLOINNGCF_020709235_06635)
   MetaNetX MNXR100236

40. D-glucose transport via PEP:Pyr PTS
   D-Glucose [extracellular space] + Phosphoenolpyruvate [cytosol] → D-Glucose 6-phosphate [cytosol] + Pyruvate [cytosol]
   Genes: CLOINNGCF_020709235_04650 or CLOINNGCF_020709235_12780 or CLOINNGCF_020709235_16490 or CLOINNGCF_020709235_17240 or (CLOINNGCF_020709235_07000 and CLOINNGCF_020709235_08705) or (CLOINNGCF_020709235_02750 and CLOINNGCF_020709235_12790 and CLOINNGCF_020709235_13470) or (CLOINNGCF_020709235_02750 and CLOINNGCF_020709235_13470 and CLOINNGCF_020709235_17160) or (CLOINNGCF_020709235_02750 and CLOINNGCF_020709235_13470 and CLOINNGCF_020709235_17165) or (CLOINNGCF_020709235_02750 and CLOINNGCF_020709235_13470 and CLOINNGCF_020709235_17170) or (CLOINNGCF_020709235_02750 and CLOINNGCF_020709235_12790 and CLOINNGCF_020709235_13470 and CLOINNGCF_020709235_16075) or (CLOINNGCF_020709235_02750 and CLOINNGCF_020709235_13470 and CLOINNGCF_020709235_16075 and CLOINNGCF_020709235_17180)
   MetaNetX MNXR100237

41. L-glutamine transport via ABC system, EC 3.6.3.21
   ATP [cytosol] + L-Glutamine [extracellular space] + H2O [cytosol] → ADP [cytosol] + L-Glutamine [cytosol] + H+ [cytosol] + Phosphate [cytosol]
   Genes: CLOINNGCF_020709235_04710 or CLOINNGCF_020709235_10950 or CLOINNGCF_020709235_11720 or CLOINNGCF_020709235_11725
   Rhea 29895, 29896; MetaNetX MNXR100258

42. L-glutamate transport via ABC system, EC 3.6.3.21
   ATP [cytosol] + L-Glutamate [extracellular space] + H2O [cytosol] → ADP [cytosol] + L-Glutamate [cytosol] + H+ [cytosol] + Phosphate [cytosol]
   Genes: CLOINNGCF_020709235_10950 or CLOINNGCF_020709235_11720 or CLOINNGCF_020709235_11725 or (CLOINNGCF_020709235_10955 and CLOINNGCF_020709235_17205)
   Rhea 29035, 29036; MetaNetX MNXR100299

43. Na+/glutamate symport
   L-Glutamate [extracellular space] + Sodium [extracellular space] → L-Glutamate [cytosol] + Sodium [cytosol]
   Genes: CLOINNGCF_020709235_16450
   Rhea 29031, 29032; MetaNetX MNXR100285

44. Glycine betaine transport via ABC system
   ATP [cytosol] + Glycine betaine [extracellular space] + H2O [cytosol] → ADP [cytosol] + Glycine betaine [cytosol] + H+ [cytosol] + Phosphate [cytosol]
   Genes: CLOINNGCF_020709235_04830 or CLOINNGCF_020709235_07205 or CLOINNGCF_020709235_15105 or (CLOINNGCF_020709235_07205 and CLOINNGCF_020709235_17735 and CLOINNGCF_020709235_17740)
   Rhea 32783, 32784; MetaNetX MNXR100314

45. Gly-Cys ABC transporters
   ATP [cytosol] + Gly-Cys [extracellular space] + H2O [cytosol] → ADP [cytosol] + Gly-Cys [cytosol] + Phosphate [cytosol]

46. Dipeptide transport via ABC system gly-gln
   ATP [cytosol] + Gly-Gln [extracellular space] + H2O [cytosol] → ADP [cytosol] + Gly-Gln [cytosol] + H+ [cytosol] + Phosphate [cytosol]

47. Tripeptide transport
   ATP [cytosol] + Glycine-glycine-glutamine tripeptide [extracellular space] + H2O [cytosol] → ADP [cytosol] + Glycine-glycine-glutamine tripeptide [cytosol] + H+ [cytosol] + Phosphate [cytosol]

48. Gly-Leu ABC transporters
   ATP [cytosol] + Gly-Leu [extracellular space] + H2O [cytosol] → ADP [cytosol] + Gly-Leu [cytosol] + Phosphate [cytosol]

49. Dipeptide transport via ABC system gly-met
   ATP [cytosol] + Gly-Met [extracellular space] + H2O [cytosol] → ADP [cytosol] + Gly-Met [cytosol] + H+ [cytosol] + Phosphate [cytosol]

50. Gly-Phe ABC transporters
   ATP [cytosol] + Gly-Phe [extracellular space] + H2O [cytosol] → ADP [cytosol] + Gly-Phe [cytosol] + Phosphate [cytosol]

51. Gly-Try ABC transporters
   ATP [cytosol] + Gly-Tyr [extracellular space] + H2O [cytosol] → ADP [cytosol] + Gly-Tyr [cytosol] + Phosphate [cytosol]

52. Glutathione transport
   ATP [cytosol] + Reduced glutathione [extracellular space] + H2O [cytosol] → ADP [cytosol] + Reduced glutathione [cytosol] + H+ [cytosol] + Phosphate [cytosol]
   Genes: CLOINNGCF_020709235_04710 or CLOINNGCF_020709235_13495 or CLOINNGCF_020709235_17205

53. H2s transport (diffusion)
   Hydrogen sulfide [cytosol] ⇌ Hydrogen sulfide [extracellular space]
   Genes: none (spontaneous)
   MetaNetX MNXR100494

54. L-histidine transport via ABC system, EC 3.6.3.21
   ATP [cytosol] + H2O [cytosol] + L-Histidine [extracellular space] → ADP [cytosol] + H+ [cytosol] + L-Histidine [cytosol] + Phosphate [cytosol]
   Genes: CLOINNGCF_020709235_10950 or CLOINNGCF_020709235_11720 or CLOINNGCF_020709235_11725
   Rhea 29891, 29892; MetaNetX MNXR100644

55. Hydroxymethl pyrimidine phosphate ABC transport
   4-Amino-5-hydroxymethyl-2-methylpyrimidine [extracellular space] + ATP [cytosol] + H2O [cytosol] → 4-Amino-5-hydroxymethyl-2-methylpyrimidine [cytosol] + ADP [cytosol] + H+ [cytosol] + Phosphate [cytosol]

56. Hydroquinone transport inout via proton symport
   H+ [extracellular space] + Hydroquinone [extracellular space] ⇌ H+ [cytosol] + Hydroquinone [cytosol]
   MetaNetX MNXR100703

57. L-isoleucine transport via ABC system
   ATP [cytosol] + H2O [cytosol] + L-Isoleucine [extracellular space] → ADP [cytosol] + H+ [cytosol] + L-Isoleucine [cytosol] + Phosphate [cytosol]
   Genes: CLOINNGCF_020709235_10950 or CLOINNGCF_020709235_11720 or CLOINNGCF_020709235_11725 or (CLOINNGCF_020709235_06265 and CLOINNGCF_020709235_06270 and CLOINNGCF_020709235_06275 and CLOINNGCF_020709235_06280 and CLOINNGCF_020709235_06285)
   Rhea 29819, 29820; MetaNetX MNXR100821

58. L isoleucine reversible transport via proton symport
   H+ [extracellular space] + L-Isoleucine [extracellular space] → H+ [cytosol] + L-Isoleucine [cytosol]
   Genes: CLOINNGCF_020709235_02055 or CLOINNGCF_020709235_16805 or (CLOINNGCF_020709235_02050 and CLOINNGCF_020709235_02055)
   MetaNetX MNXR100822

59. Inositol transport in via ABC transport
   ATP [cytosol] + H2O [cytosol] + Myo-Inositol [extracellular space] → ADP [cytosol] + H+ [cytosol] + Myo-Inositol [cytosol] + Phosphate [cytosol]
   Genes: CLOINNGCF_020709235_02065
   MetaNetX MNXR100846

60. Potassium ABC transporter, EC 3.6.3.10, 3.6.3.12
   ATP [cytosol] + H2O [cytosol] + Potassium [extracellular space] → ADP [cytosol] + H+ [cytosol] + Potassium [cytosol] + Phosphate [cytosol]
   Genes: CLOINNGCF_020709235_07860 or (CLOINNGCF_020709235_07865 and CLOINNGCF_020709235_07870)
   Rhea 16777, 16778; MetaNetX MNXR100657

61. Potassium transport via uniport (facilitated diffusion)
   Potassium [extracellular space] ⇌ Potassium [cytosol]
   Genes: CLOINNGCF_020709235_05690 or CLOINNGCF_020709235_07895 or (CLOINNGCF_020709235_07885 and CLOINNGCF_020709235_07890)
   Rhea 29463, 29464; MetaNetX MNXR100950

Subsystem: Transport